One subsystem of AGORA 1.03 Schlesneria paludicola DSM 18645, a genome-scale metabolic model of Schlesneria paludicola DSM 18645: 20 reactions and 13 genes.

reaction | equation | compartment | EC | gene rule | PMID
L-aspartate oxidase | L-aspartate(1-) + H2O + O2 => Hydrogen peroxide + Ammonium + Oxaloacetate | cytosol | 1.4.3.16, 1.4.3.2 | g.24393.CDS.3594 | -
L-aspartate oxidase | L-aspartate(1-) + Fumarate => H+ + Iminoaspartate + Succinate | cytosol | 1.5.99 | - | -
quinolinate synthase | Dihydroxyacetone phosphate + Iminoaspartate => 2 H2O + phosphate + quinolinate(2-) | cytosol | 2.5.1.72 | 1123242.3.peg.5048 | -
Nicotinate-Nucleotide Diphosphorylase (Carboxylating) | 2 H+ + 5-Phospho-alpha-D-ribose 1-diphosphate + quinolinate(2-) => CO2 + Nicotinate D-ribonucleotide + Diphosphate | cytosol | 2.4.2.19 | 1123242.3.peg.4264 | -
Nicotinate-Nucleotide Adenylyltransferase | ATP + H+ + Nicotinate D-ribonucleotide => Deamino-NAD+ + Diphosphate | cytosol | 2.7.7.1, 2.7.7.18 | 1123242.3.peg.4193 | -
NAD synthase (nh3) | ATP + Deamino-NAD+ + Ammonium => AMP + H+ + NAD+ + Diphosphate | cytosol | 6.3.1.5, 6.3.5.1 | 1123242.3.peg.347 | -
NAD Synthase (Glutamine-Hydrolysing) | ATP + Deamino-NAD+ + L-glutamine + H2O => AMP + L-glutamate(1-) + H+ + NAD+ + Diphosphate | cytosol | 6.3.5.1 | g.24393.CDS.223 | -
Nicotinate-nucleotide dimethylbenzimidazole phosphoribosyltransferase | 5,6-Dimethylbenzimidazole + Nicotinate D-ribonucleotide => N1-(5-Phospho-alpha-D-ribosyl)-5,6-dimethylbenzimidazole + H+ + Nicotinate | cytosol | 2.4.2.21 | unknown gene | -
nucleotide phosphatase | H+ + Nicotinate + alpha-D-Ribose 1-phosphate <=> Nicotinate D-ribonucleoside + phosphate | cytosol | 2.4.2.1 | g.24393.CDS.2391 | -
L-aspartate oxidase | L-aspartate(1-) + O2 => Hydrogen peroxide + H+ + Iminoaspartate | cytosol | 1.4.3.16 | g.24393.CDS.3594 | -
L-aspartate oxidase | L-aspartate(1-) + FMN => Reduced FMN + H+ + Iminoaspartate | cytosol | - | 1123242.3.peg.3737 | -
NAD Kinase | ATP + NAD+ => ADP + H+ + NADP+ | cytosol | 2.7.1.23 | g.24393.CDS.4551 | -
NAD kinase (dTTP) | dTTP + NAD+ => dTDP + H+ + NADP+ | cytosol | 2.7.1.23 | g.24393.CDS.4551 | -
NAD Nucleosidase | H2O + NAD+ => ADPribose + H+ + Nicotinamide | cytosol | 3.2.2.5, 3.2.2.6, 3.5.1.- | - | -
nicotinamidase | H2O + Nicotinamide => Nicotinate + Ammonium | cytosol | 3.5.1.19 | g.24393.CDS.4392 | -
Purine-Nucleoside Phosphorylase | phosphate + N-Ribosylnicotinamide <=> H+ + Nicotinamide + alpha-D-Ribose 1-phosphate | cytosol | 2.4.2, 2.4.2.1 | g.24393.CDS.2391 | -
nicotinamide-nucleotide adenylyltransferase | ATP + H+ + NMN => NAD+ + Diphosphate | cytosol | 2.7.7.1, 2.7.7.18 | g.24393.CDS.4310 | -
NMN phosphatase | ADP + H+ + NMN => ATP + N-Ribosylnicotinamide | cytosol | - | g.24393.CDS.6844 | -
NAD(P) transhydrogenase (B-specific) | NAD+ + NADPH <=> NADH + NADP+ | cytosol | - | g.24393.CDS.7691 | -
NAD(P) transhydrogenase | 2 H+ [extracellular space] + NADH [cytosol] + NADP+ [cytosol] => 2 H+ [cytosol] + NAD+ [cytosol] + NADPH [cytosol] | several | 1.6.1.1 | g.24393.CDS.7691 | -

Genes: g.24393.CDS.3594, 1123242.3.peg.3737, g.24393.CDS.4551, 1123242.3.peg.347, g.24393.CDS.223, g.24393.CDS.4310, g.24393.CDS.6844, g.24393.CDS.4392, 1123242.3.peg.4193, 1123242.3.peg.4264, g.24393.CDS.2391, 1123242.3.peg.5048, g.24393.CDS.7691

Subsystem: NAD metabolism